One subsystem of Path2Models BMID000000140849, a genome-scale metabolic model of Alicyclobacillus acidocaldarius (strain Tc-4-1): 14 reactions and 16 genes.
The model assigns no subsystems; reactions are grouped by the KEGG pathway of their KEGG reaction, so a group may be only a fragment of its pathway. Arrows are two-way because the pipeline did not curate directions.

- CoA + acetoacetyl-CoA(4-) <-> 2 acetyl-CoA(4-) in the intracellular. Acetyl-CoA:acetyl-CoA C-acetyltransferase (EC 2.3.1.16, 2.3.1.9), encoded by TC41_2178.
- H(+) + NADH(2-) + acetyl-CoA(4-) <-> CoA + acetaldehyde + NAD(+) in the intracellular. acetaldehyde:NAD+ oxidoreductase (CoA-acetylating) (EC 1.2.1.10), encoded by TC41_0801 or TC41_1516.
- pyruvate + acetaldehyde <-> 4-hydroxy-2-oxopentanoate in the intracellular. 4-hydroxy-2-oxopentanoate pyruvate-lyase (acetaldehyde-forming) (EC 4.1.3.39), encoded by TC41_0802 or TC41_1515.
- H(+) + NADH(2-) + benzene + dioxygen <-> cis-1,2-dihydrobenzene-1,2-diol + NAD(+) in the intracellular. benzene,NADH:oxygene 1,2-oxidoreductase (EC 1.14.12.3), encoded by TC41_1004.
- 2-Hydroxymuconate semialdehyde + H2O + NAD(+) <-> H(+) + NADH(2-) + (3E)-2-oxohex-3-enedioate in the intracellular. 2-Hydroxymuconate semialdehyde:NAD+ 6-oxidoreductase (EC 1.2.1.-, 1.2.1.32, 1.2.1.85), encoded by TC41_1518.
- (3E)-2-oxohex-3-enedioate <-> (3E)-2-oxohex-3-enedioate in the intracellular. R03966 (EC 5.3.2.-, 5.3.2.6), encoded by TC41_1513.
- H2O + 3,4-dihydroxybenzoate + NAD(+) <-> H(+) + NADH(2-) + 4-hydroxybenzoate + dioxygen in the intracellular. 4-hydroxybenzoate,NADH:oxygen oxidoreductase (3-hydroxylating) (EC 1.14.13.33), encoded by TC41_1521.
- H2O + 3,4-dihydroxybenzoate + NADP(+) <-> H(+) + 4-hydroxybenzoate + dioxygen + NADPH in the intracellular. 4-hydroxybenzoate,NADPH:oxygen oxidoreductase (3-hydroxylating) (EC 1.14.13.2, 1.14.13.33), encoded by TC41_1521.
- (1E)-4-oxobut-1-ene-1,2,4-tricarboxylate + H2O <-> 2-hydroxy-4-oxobutane-1,2,4-tricarboxylate in the intracellular. R04399 (EC 4.2.1.-, 4.2.1.83), encoded by TC41_1507.
- pyruvate + oxaloacetate <-> 2-hydroxy-4-oxobutane-1,2,4-tricarboxylate in the intracellular. 4-carboxy-4-hydroxy-2-oxoadipate oxaloacetate-lyase (pyruvate-forming) (EC 4.1.3.17, 4.1.3.-), encoded by TC41_1506.
- 2 pyruvate <-> 4-hydroxy-4-methyl-2-oxoglutarate(2-) in the intracellular. 4-hydroxy-4-methyl-2-oxoglutarate pyruvate-lyase (pyruvate-forming) (EC 4.1.3.17), encoded by TC41_1506.
- diphosphate(3-) + AMP + cyclohexane-1-carboxyl-CoA <-> CoA + ATP + cyclohexanecarboxylate in the intracellular. R05620 (EC 6.2.1.-), encoded by TC41_2689.
- H(+) + acetoacetyl-CoA(4-) + NADPH <-> (S)-3-hydroxybutanoyl-CoA(4-) + NADP(+) in the intracellular. (S)-3-Hydroxybutanoyl-CoA:NADP+ oxidoreductase (EC 1.1.1.157, 1.1.1.35), encoded by TC41_1172 or TC41_1835 or TC41_1488.
- H2O + crotonoyl-CoA(4-) <-> (S)-3-hydroxybutanoyl-CoA(4-) in the intracellular. (S)-3-Hydroxybutanoyl-CoA hydro-lyase (EC 4.2.1.-, 4.2.1.116, 4.2.1.17, 4.2.1.55), encoded by TC41_3127.

Subsystem: Benzoate degradation